One subsystem of Andres (Talon-Jost/SynCom), a genome-scale metabolic model of an organism or community that the file does not name: 5 reactions and 3 genes.

reaction | equation | compartment | EC | gene rule | PMID
O-phospho-L-serine phosphohydrolase | H2O + phosphoserine → Phosphate + L-Serine | cytosol | 3.1.3.3 | gnl_DSMZ_unitig_0_quiver_consensus_645155_646333 | -
3-Phospho-D-glycerate:NAD+ 2-oxidoreductase | NAD + 3-Phosphoglycerate ⇌ H+ + NADH + 3-Phosphonooxypyruvate | cytosol | 1.1.1.95 | gnl_DSMZ_unitig_0_quiver_consensus_6680149_6681375 | -
3-Phosphoserine:2-oxoglutarate aminotransferase | 2-Oxoglutarate + phosphoserine ⇌ L-Glutamate + 3-Phosphonooxypyruvate | cytosol | 2.6.1.52 | gnl_DSMZ_unitig_0_quiver_consensus_4977895_4976813 | -
O-Phospho-4-hydroxy-L-threonine:2-oxoglutarate aminotransferase | 2-Oxoglutarate + 4-(Phosphonooxy)-threonine ⇌ L-Glutamate + 2-Oxo-3-hydroxy-4-phosphobutanoate | cytosol | 2.6.1.52 | gnl_DSMZ_unitig_0_quiver_consensus_4977895_4976813 | -
D-O-Phosphoserine phosphohydrolase | H2O + D-O-Phosphoserine → Phosphate + D-Serine | cytosol | 3.1.3.3 | gnl_DSMZ_unitig_0_quiver_consensus_645155_646333 | -

Genes: gnl_DSMZ_unitig_0_quiver_consensus_645155_646333, gnl_DSMZ_unitig_0_quiver_consensus_6680149_6681375, gnl_DSMZ_unitig_0_quiver_consensus_4977895_4976813

Subsystem: L-serine biosynthesis I